Fatty acid oxidation in Streptococcus mutans TCI 400
Subsystem of AGORA2 Streptococcus mutans TCI 400, a genome-scale metabolic model of Streptococcus mutans TCI 400, version 2.01. It holds 11 reactions and 10 genes.

- Acetyl-CoA + ATP + Bicarbonate → ADP + H+ + Malonyl-CoA + phosphate in the cytosol. Acetyl Coenzyme A Carboxylase (EC 6.4.1.2), encoded by K3Y_RS0104490.
- acyl carrier protein + Malonyl-CoA ⇌ CoA + Malonyl-[acyl-carrier protein] in the cytosol. Malonyl Coenzyme A-Acp Transacylase (EC 2.3.1.85), encoded by K3Y_RS0107705 or WP_002271043.1 or K3Y_RS0105915.
- cis,cis-11,14-eicosadienoyl-CoA + H2O → CoA + Cis,Cis-11,14-Eicosadienoic Acid + H+ in the cytosol. Acylcoa Hydrolase, Cis, Cis-11, 14-Eicosadienoyl Coenzyme A, encoded by WP_002265175.1 or K3Y_RS0100530.
- (13Z,16Z)-Docosadi-13,16-enoyl-CoA + H2O ⇌ CoA + 13,16-Docosadienoic acid + 2 H+ in the cytosol. (13Z,16Z)-Docosadi-13,16-enoyl-CoA hydrolase, encoded by WP_002265175.1 or K3Y_RS0100530.
- H2O + Octanoyl-ACP (n-C8:0ACP) → acyl carrier protein + H+ + octanoate (n-C8:0) in the cytosol. fatty-acyl-ACP hydrolase (EC 3.1.2.21), encoded by WP_002265175.1 or K3Y_RS0100530.
- acyl carrier protein + Acetyl-CoA ⇌ Acetyl-ACP + CoA in the cytosol. Acetyl Coenzyme A Acp Transacylase (EC 2.3.1.38), encoded by K3Y_RS0107720 and K3Y_RS0107695.
- Decanoyl-ACP (n-C10:0ACP) + H2O ⇌ acyl carrier protein + caprate + H+ in the cytosol. fatty-acyl-ACP hydrolase, encoded by WP_002265175.1 or K3Y_RS0100530.
- clupanodonyl CoA + H2O → clupanodonic acid + CoA + H+ in the cytosol. Palmitoyl Coenzyme A Hydrolase (EC 3.1.2.2), encoded by WP_002265175.1 or K3Y_RS0100530.
- 11Z,14Z,17Z-Eicosatrienoyl Coenzyme A + H2O → 11,14,17-Eicosatrienoic acid + CoA + H+ in the cytosol. Palmitoyl Coenzyme A Hydrolase (EC 3.1.2.2), encoded by K3Y_RS0100530 or WP_002265175.1.
- adrenyl coenzyme A + H2O → adrenic acid + CoA + H+ in the cytosol. Palmitoyl Coenzyme A Hydrolase (EC 3.1.2.2), encoded by WP_002265175.1 or K3Y_RS0100530.
- O2 + Palmitoyl-CoA (n-C16:0CoA) + All-trans-Retinol → Retinyl Palmitate + CoA + H2O in the cytosol. Palmitoyl-CoA:retinol O-acyltransferase, encoded by K3Y_RS0104625 or pta.